Cardiolipin Biosynthesis CL(15:0/18:0/18:0/18:0) (SMP0205125)

Organism: Homo sapiens
Category: Metabolite Pathway / Metabolic

Description
Cardiolipin (CL) is an important component of the inner mitochondrial membrane where it constitutes about 20% of the total lipid composition. It is essential for the optimal function of numerous enzymes that are involved in mitochondrial energy metabolism (Wikipedia). Cardiolipin biosynthesis occurs mainly in the mitochondria, but there also exists an alternative synthesis route for CDP-diacylglycerol that takes place in the endoplasmic reticulum. This second route may supplement this pathway. All membrane-localized enzymes are coloured dark green in the image. First, dihydroxyacetone phosphate (or glycerone phosphate) from glycolysis is used by the cytosolic enzyme glycerol-3-phosphate dehydrogenase [NAD(+)] to synthesize sn-glycerol 3-phosphate. Second, the mitochondrial outer membrane enzyme glycerol-3-phosphate acyltransferase esterifies an acyl-group to the sn-1 position of sn-glycerol 3-phosphate to form 1-acyl-sn-glycerol 3-phosphate (lysophosphatidic acid or LPA). Third, the enzyme 1-acyl-sn-glycerol-3-phosphate acyltransferase converts LPA into phosphatidic acid (PA or 1,2-diacyl-sn-glycerol 3-phosphate) by esterifying an acyl-group to the sn-2 position of the glycerol backbone. PA is then transferred to the inner mitochondrial membrane to continue cardiolipin synthesis. Fourth, magnesium-dependent phosphatidate cytidylyltransferase catalyzes the conversion of PA into CDP-diacylglycerol. Fifth, CDP-diacylglycerol--glycerol-3-phosphate 3-phosphatidyltransferase synthesizes phosphatidylglycerophosphate (PGP). Sixth, phosphatidylglycerophosphatase and protein-tyrosine phosphatase dephosphorylates PGP to form phosphatidylglycerol (PG). Last, cardiolipin synthase catalyzes the synthesis of cardiolipin by transferring a phosphatidyl group from a second CDP-diacylglycerol to PG. It requires a divalent metal cation cofactor.